TBhypo3180_SEED_model (celawson87/reverseEcology): Nicotinate and nicotinamide metabolism
Organism: an organism or community that the file does not name
7 reactions and 7 genes.
The model file names no subsystems; reactions are grouped by the subsystem or pathway that their identifiers have in BiGG, VMH, KEGG or MetaCyc, so a group may be only a fragment of its pathway.

1. ATP:nicotinamide-nucleotide adenylyltransferase (rxn02155_c0), EC 2.7.7.1
   ATP + Nicotinate ribonucleotide <-> PPi + Deamido-NAD  (cytosol_0)
   Genes: TBhypo3180_CDS_1039

2. Deamino-NAD+:ammonia ligase (AMP-forming) (rxn00138_c0), EC 6.3.1.5
   ATP + NH3 + Deamido-NAD -> AMP + NAD + PPi  (cytosol_0)
   Genes: TBhypo3180_CDS_124

3. Deamido-NAD+:L-glutamine amido-ligase (AMP-forming) (rxn00190_c0), EC 6.3.5.1
   ATP + H2O + Deamido-NAD + L-Glutamine -> AMP + NAD + PPi + L-Glutamate  (cytosol_0)
   Genes: TBhypo3180_CDS_124

4. Nicotinate D-ribonucleoside:orthophosphate ribosyltransferase (rxn01647_c0), EC 2.4.2.1
   Nicotinate D-ribonucleoside + Phosphate <-> Ribose 1-phosphate + Niacin  (cytosol_0)
   Genes: TBhypo3180_CDS_764

5. N-Ribosylnicotinamide:orthophosphate ribosyltransferase (rxn01646_c0), EC 2.4.2.1
   Phosphate + N-Ribosylnicotinamide <-> Ribose 1-phosphate + Nicotinamide  (cytosol_0)
   Genes: TBhypo3180_CDS_764

6. NADPH:NAD+ oxidoreductase (B-specific) (rxn00083_c0), EC 1.6.1.2
   NAD + NADPH <-> NADP + NADH  (cytosol_0)
   Genes: (TBhypo3180_CDS_1139 or TBhypo3180_CDS_1140) or TBhypo3180_CDS_1138

7. ATP:NAD+ 2'-phosphotransferase (rxn00077_c0), EC 2.7.1.23
   ATP + NAD <-> NADP + ADP  (cytosol_0)
   Genes: TBhypo3180_CDS_747